AGORA2 Staphylococcus aureus M0216: Phenylalanine metabolism
Organism: Staphylococcus aureus M0216
11 reactions and 11 genes.

- D-Erythrose 4-phosphate + H2O + Phosphoenolpyruvate → 2-Dehydro-3-deoxy-D-arabino-heptonate 7-phosphate + phosphate in the cytosol. 3-deoxy-D-arabino-heptulosonate 7-phosphate synthetase (EC 4.1.2.15), encoded by unknown genes and UGG_RS09950.
- 2-Dehydro-3-deoxy-D-arabino-heptonate 7-phosphate → 3-Dehydroquinate + phosphate in the cytosol. 3-dehydroquinate synthase (EC 4.2.3.4), encoded by UGG_RS08635.
- 3-Dehydroquinate → 3-Dehydroshikimate + H2O in the cytosol. 3-dehydroquinate dehydratase, irreversible (EC 4.2.1.10), encoded by UGG_RS05450.
- 3-Dehydroshikimate + H+ + NADPH ⇌ NADP+ + Shikimate in the cytosol. shikimate dehydrogenase (EC 1.1.1.25), encoded by UGG_RS09270.
- ATP + Shikimate → ADP + H+ + Shikimate 5-phosphate in the cytosol. shikimate kinase (EC 2.7.1.71), encoded by 1158516.3.1011_1.peg.
- Phosphoenolpyruvate + Shikimate 5-phosphate ⇌ 5-O-(1-Carboxyvinyl)-3-phosphoshikimate + phosphate in the cytosol. 3-phosphoshikimate 1-carboxyvinyltransferase (EC 2.5.1.19), encoded by 1158516.3.933_6.peg.
- 5-O-(1-Carboxyvinyl)-3-phosphoshikimate → chorismate + phosphate in the cytosol. chorismate synthase (EC 4.2.3.5), encoded by 1158516.3.935.peg.
- chorismate → Prephenate in the cytosol. chorismate mutase (EC 5.4.99.5), encoded by 1158516.3.1206_10.peg.
- L-Arogenate + Oxaloacetate ⇌ L-aspartate + Prephenate in the cytosol. L-arogenate:2-oxoglutarate aminotransferase (EC 2.6.1.57), encoded by 1158516.3.1441_21.peg or 1158516.3.206_17.peg.
- H+ + Prephenate → CO2 + H2O + keto-phenylpyruvate in the cytosol. prephenate dehydratase (EC 4.2.1.51), encoded by 1158516.3.1420_13.peg.
- 2-Oxoglutarate + L-phenylalanine ⇌ L-glutamate + keto-phenylpyruvate in the cytosol. Phenylalanine Transaminase (EC 2.6.1.1, 2.6.1.42, 2.6.1.5, 2.6.1.57, 2.6.1.58, 2.6.1.9), encoded by 1158516.3.1441_21.peg or 1158516.3.206_17.peg.